One subsystem of GCA_023347275.1 (dienerlab/2026_strain_course), a genome-scale metabolic model of an organism or community that the file does not name: 6 reactions and 3 genes.

1. L-Glutamine amidohydrolase, EC 3.5.1.38, 3.5.1.1
   H2O + L-Glutamine -> L-Glutamate + NH3  (cytosol)
   Genes: CP094468_1_191 or CP094468_1_704
   KEGG R00256; MetaNetX MNXR100030

2. L-Asparagine amidohydrolase, EC 3.5.1.38, 3.5.1.1
   H2O + L-Asparagine -> NH3 + L-Aspartate  (cytosol)
   Genes: CP094468_1_191 or CP094468_1_704
   KEGG R00485; MetaNetX MNXR96056

3. L-Aspartate ammonia-lyase, EC 3.5.1.38, 3.5.1.1
   L-Aspartate -> NH3 + Fumarate  (cytosol)
   Genes: CP094468_1_191 or CP094468_1_704
   KEGG R00490; MetaNetX MNXR96099

4. L-Aspartate:tRNAAsn ligase (AMP-forming), EC 6.1.1.23
   ATP + L-Aspartate + tRNA(Asn) -> PPi + H+ + AMP + Asp-tRNA(Asn)  (cytosol)
   Genes: CP094468_1_1078
   KEGG R03647; MetaNetX MNXR96102

5. L-Aspartate:tRNA(Asp) ligase (AMP-forming), EC 6.1.1.23
   ATP + L-Aspartate + tRNA(Asp) <-> PPi + H+ + AMP + L-Aspartyl-tRNA(Asp)  (cytosol)
   Genes: CP094468_1_1078
   KEGG R05577; MetaNetX MNXR96101

6. D-Glutamine amidohydrolase, EC 3.5.1.38, 3.5.1.1
   H2O + D-Glutamine -> NH3 + D-Glutamate  (cytosol)
   Genes: CP094468_1_191 or CP094468_1_704
   KEGG R01579; MetaNetX MNXR107063

Genes: CP094468_1_191, CP094468_1_704, CP094468_1_1078

Subsystem: L-asparagine biosynthesis III (tRNA-dependent)